Lactobacillus salivarius strain KLW006 (Tjmoutinho/Lactobacillus): Phenylalanine, tyrosine and tryptophan biosynthesis
Organism: Ligilactobacillus salivarius
3 reactions and 3 genes.
The model file names no subsystems; reactions are grouped by the subsystem or pathway that their identifiers have in BiGG, VMH, KEGG or MetaCyc, so a group may be only a fragment of its pathway.

1. Shikimate:NADP+ 3-oxidoreductase (rxn01740_c), EC 1.1.1.25, 1.1.1.282
   NADP + Shikimate <=> NADPH + H+ + 3-Dehydroshikimate  (cytosol)
   Genes: 1624__SBML_DOT`SBML_DOT__peg_._1941

2. L-arogenate:2-oxoglutarate aminotransferase (rxn01270_c), EC 2.6.1.57, 2.6.1.78
   Oxaloacetate + Pretyrosine <=> L-Aspartate + Prephenate  (cytosol)
   Genes: 1624__SBML_DOT`SBML_DOT__peg_._1631

3. 3-Dehydroquinate hydro-lyase (rxn02213_c), EC 4.2.1.10
   5-Dehydroquinate => H2O + 3-Dehydroshikimate  (cytosol)
   Genes: 1624__SBML_DOT`SBML_DOT__peg_._1940